autoinducer AI-2 biosynthesis II (Vibrio) in an organism or community that the file does not name
Subsystem of GCA_000828055.2 (dienerlab/2026_strain_course), a genome-scale metabolic model of an organism or community that the file does not name. It holds 6 reactions and 2 genes.

reaction | equation | compartment | EC | gene rule | PMID
S-Adenosyl-L-homocysteine homocysteinylribohydrolase | H2O + S-Adenosyl-homocysteine <=> Adenine + S-Ribosylhomocysteine | cytosol | 3.2.2.9 | CP010523_2_4199 | -
Methylthioadenosine methylthioribohydrolase | H2O + 5-Methylthioadenosine <=> Adenine + 5-Methylthio-D-ribose | cytosol | 3.2.2.9 | CP010523_2_4199 | -
5'-deoxyadenosine nuclosidase | H2O + 5'-Deoxyadenosine <=> Adenine + 5'-deoxyribose | cytosol | 3.2.2.9 | CP010523_2_4199 | -
5'-deoxyadenosine nuclosidase | H2O + 5'-Deoxyadenosine <=> Adenine + 5-Deoxy-D-ribose | cytosol | 3.2.2.9 | CP010523_2_4199 | -
S-(5-deoxy-D-ribos-5-yl)-L-homocysteine homocysteine-lyase | H2O + S-Ribosylhomocysteine <=> Homocysteine + D-Ribose | cytosol | 4.4.1.21 | CP010523_2_1079 | -
S-ribosylhomocysteine lyase | S-Ribosylhomocysteine <=> Homocysteine + 4-5-dihydroxy-2-3-pentanedione | cytosol | 4.4.1.21 | CP010523_2_1079 | -